AGORA 1.03 Geobacillus vulcani PSS1: Nucleotide salvage pathway
Organism: Geobacillus vulcani PSS1
4 reactions and 4 genes.

reaction | equation | compartment | EC | gene rule | PMID
ADPT: Adenine Phosphoribosyltransferase | Adenine + 5-Phospho-alpha-D-ribose 1-diphosphate → AMP + Diphosphate | cytosol | 2.4.2.7, 2.4.2.8 | g.241237.CDS.2630 | -
GUAPRT: Guanine Phosphoribosyltransferase | Guanine + 5-Phospho-alpha-D-ribose 1-diphosphate → GMP + Diphosphate | cytosol | 2.4.2.22, 2.4.2.7, 2.4.2.8 | g.241237.CDS.1747 | -
HXPRT: Hypoxanthine Phosphoribosyltransferase (Hypoxanthine) | Hypoxanthine + 5-Phospho-alpha-D-ribose 1-diphosphate → IMP + Diphosphate | cytosol | 2.4.2.8 | g.241237.CDS.1747 | -
UPPRT: uracil phosphoribosyltransferase | 5-Phospho-alpha-D-ribose 1-diphosphate + uracil → Diphosphate + UMP | cytosol | 2.4.2.9 | (g.241237.CDS.936 or g.241237.CDS.3260) and g.241237.CDS.3260 | -